Terpenoid backbone biosynthesis in Streptococcus pneumoniae G54
Subsystem of AGORA2 Streptococcus pneumoniae G54, a genome-scale metabolic model of Streptococcus pneumoniae G54, version 2.01. It holds 10 reactions and 1 gene.

1. 1-deoxy-D-xylulose 5-phosphate synthase (DXPS), EC 4.1.3.37
   Glyceraldehyde 3-phosphate + proton + Pyruvate → Carbon dioxide + 1-deoxy-D-xylulose 5-phosphate  (cytosol)

2. 1-deoxy-D-xylulose reductoisomerase (DXPRIi), EC 1.1.1.267
   1-deoxy-D-xylulose 5-phosphate + proton + Nicotinamide adenine dinucleotide phosphate - reduced → 2-C-methyl-D-erythritol 4-phosphate + Nicotinamide adenine dinucleotide phosphate  (cytosol)

3. 2-C-methyl-D-erythritol 4-phosphate cytidylyltransferase (MEPCT), EC 2.7.7.60
   2-C-methyl-D-erythritol 4-phosphate + CTP + proton → 4-(cytidine 5-diphospho)-2-C-methyl-D-erythritol + Diphosphate  (cytosol)
   Genes: g.1878.peg.283

4. 4-(cytidine 5-diphospho)-2-C-methyl-D-erythritol kinase (CDPMEK), EC 2.7.1.148
   4-(cytidine 5-diphospho)-2-C-methyl-D-erythritol + ATP → 2-phospho-4-(cytidine 5-diphospho)-2-C-methyl-D-erythritol + ADP + proton  (cytosol)

5. 2-C-methyl-D-erythritol 2,4-cyclodiphosphate synthase (MECDPS), EC 4.6.1.12
   2-phospho-4-(cytidine 5-diphospho)-2-C-methyl-D-erythritol → 2-C-methyl-D-erythritol 2,4-cyclodiphosphate + CMP  (cytosol)

6. 2C-methyl-D-erythritol 2,4 cyclodiphosphate dehydratase (MECDPDH2), EC 1.17.7.1
   2-C-methyl-D-erythritol 2,4-cyclodiphosphate + Nicotinamide adenine dinucleotide - reduced → 1-hydroxy-2-methyl-2-(E)-butenyl 4-diphosphate + Water + Nicotinamide adenine dinucleotide  (cytosol)

7. 1-hydroxy-2-methyl-2-(E)-butenyl 4-diphosphate reductase (dmpp) (DMPPS), EC 1.17.1.2
   1-hydroxy-2-methyl-2-(E)-butenyl 4-diphosphate + proton + Nicotinamide adenine dinucleotide - reduced → Dimethylallyl diphosphate + Water + Nicotinamide adenine dinucleotide  (cytosol)

8. Hexaprenyl-pyrophosphate-synthase (IPFPHS), EC 2.5.1.83
   Farnesyl diphosphate + 3 Isopentenyl diphosphate → all-trans-Hexaprenyl diphosphate + 3 Diphosphate  (cytosol)

9. trans-hexaprenyltranstransferase (HEXTT), EC 2.5.1.30
   all-trans-Hexaprenyl diphosphate + Isopentenyl diphosphate → all-trans-Heptaprenyl diphosphate + Diphosphate  (cytosol)

10. all-trans-Heptaprenyltransferase (HETT), EC 2.5.1.90
   all-trans-Heptaprenyl diphosphate + Isopentenyl diphosphate → all-trans-Octaprenyl diphosphate + Diphosphate  (cytosol)